# Cardiolipin Biosynthesis CL(10:0/10:0/24:1(11Z)/28:1(9Z)) (PW003720)

Organism: Saccharomyces cerevisiae S288C
Source: YMDB

## Proteins
Probable 1-acyl-sn-glycerol-3-phosphate acyltransferase (SLC1, YDL052C, P33333); Glycerol-3-phosphate O-acyltransferase 1 (GPT1, YBL011W, P32784); Glycerol-3-phosphate O-acyltransferase 2 (GPT2, YKR067W, P36148); Lysophospholipid acyltransferase (ALE1, YOR175C, Q08548); CDP-diacylglycerol--glycerol-3-phosphate 3-phosphatidyltransferase (PGS1, YCL004W, P25578); Phosphatidate cytidylyltransferase (CDS1, YBR029C, P38221); Cardiolipin synthase (CRD1, YDL142C, Q07560); Lipase 5 (TGL5, YOR081C, Q12043); Lipase 4 (TGL4, YKR089C, P36165); Phosphatidylglycerophosphatase GEP4, mitochondrial (GEP4, YHR100C, P38812); Taz1p (N1NWI7); Cld1p (N1P9W4); Mitochondrial distribution and morphology protein 35 (MDM35, YKL053C-A, O60200); Mitochondrial distribution and morphology protein 10 (MDM10, YAL010C, P18409); Maintenance of mitochondrial morphology protein 1 (MMM1, YLL006W, P41800); Mitochondrial distribution and morphology protein 34 (MDM34, YGL219C, P53083); Phosphatidate cytidylyltransferase, mitochondrial (TAM41, YGR046W, P53230); Protein UPS1, mitochondrial (UPS1, YLR193C, Q05776); Lysophosphatidic acid:oleoyl-CoA acyltransferase 1 (LOA1, YPR139C, Q06508); Mitochondrial distribution and morphology protein 12 (MDM12, YOL009C, Q92328)

## Metabolites
Coenzyme A; Glycerol 3-phosphate; Pyrophosphate; LPA(16:0/0:0); Cytidine triphosphate; Palmityl-CoA; Dihydroxyacetone phosphate; Cytidine monophosphate; NADPH; NADP; hexadec-2-enoyl-CoA; palmitoyl-CoA; hydron; water; phosphate; PA(16:0/16:1(9Z)); CL(10:0/10:0/24:1(11Z)/28:1(9Z)); 1-MLCL(0:0/16:0/16:0/16:0); 2-MLCL(16:0/16:0/16:0/0:0); CDP-DG(10:0/10:0); CDP-DG(24:1(11Z)/28:1(9Z)); PA(10:0/10:0); Glycerone phosphate; PG(10:0/10:0); PGP(10:0/10:0)

## Reactions of these enzymes among the pathway's metabolites
1. PA(10:0/10:0) + Hydrogen Ion + Cytidine triphosphate => Pyrophosphate + CDP-DG(10:0/10:0); enzyme: Phosphatidate cytidylyltransferase (CDS1), Phosphatidate cytidylyltransferase, mitochondrial (TAM41)
2. CDP-DG(10:0/10:0) + Glycerol 3-phosphate => PGP(10:0/10:0) + hydron + Cytidine monophosphate; enzyme: CDP-diacylglycerol--glycerol-3-phosphate 3-phosphatidyltransferase (PGS1)
3. PGP(10:0/10:0) + water => phosphate + PG(10:0/10:0); enzyme: Phosphatidylglycerophosphatase GEP4, mitochondrial (GEP4)
4. PG(10:0/10:0) + CDP-DG(24:1(11Z)/28:1(9Z)) => Cytidine monophosphate + Hydrogen Ion + CL(10:0/10:0/24:1(11Z)/28:1(9Z)); enzyme: Cardiolipin synthase (CRD1)
5. CL(10:0/10:0/24:1(11Z)/28:1(9Z)) => 1-MLCL(0:0/16:0/16:0/16:0); enzyme: Cld1p (N1P9W4)
6. 2-MLCL(16:0/16:0/16:0/0:0) => CL(10:0/10:0/24:1(11Z)/28:1(9Z)); enzyme: Taz1p (N1NWI7)